One subsystem of Path2Models BMID000000140344, a genome-scale metabolic model of Anaplasma phagocytophilum (strain HZ): 1 reaction and 1 gene.
The model assigns no subsystems; reactions are grouped by the KEGG pathway of their KEGG reaction, so a group may be only a fragment of its pathway. Arrows are two-way because the pipeline did not curate directions.

- 2 H(+) + flavin mononucleotide + NADPH ⇌ FMNH2 + NADP(+) in the intracellular. FMNH2:NADP+ oxidoreductase (EC 1.5.1.-, 1.5.1.29, 1.5.1.38, 1.5.1.39), encoded by MetaCyc_GHPM_310_MONOMER. KEGG R05706.

Subsystem: Butirosin and neomycin biosynthesis